Organism: Rattus norvegicus
Category: Metabolic

Summary
A triglyceride (TG, triacylglycerol, TAG, or triacylglyceride) is an ester derived from glycerol and three fatty acids. Triglycerides are the main constituents of body fat in humans and other animals, as well as vegetable fat. They are also present in the blood to enable the bidirectional transference of adipose fat and blood glucose from the liver, and are a major component of human skin oils (Wikipedia). De novo biosynthesis of triglycerides is also known as the phosphatidic acid pathway, and it is mainly associated with the liver and adipose tissue. All membrane-localized enzymes are coloured dark green in the image. First, dihydroxyacetone phosphate (or glycerone phosphate) from glycolysis is used by the cytosolic enzyme glycerol-3-phosphate dehydrogenase [NAD(+)] to synthesize sn-glycerol 3-phosphate. Second, the mitochondrial outer membrane enzyme glycerol-3-phosphate acyltransferase esterifies an acyl-group to the sn-1 position of sn-glycerol 3-phosphate to form 1-acyl-sn-glycerol 3-phosphate (lysophosphatidic acid or LPA). The next three steps are localized to the endoplasmic reticulum membrane. The enzyme 1-acyl-sn-glycerol-3-phosphate acyltransferase converts LPA into phosphatidic acid (1,2-diacyl-sn-glycerol 3-phosphate) by esterifying an acyl-group to the sn-2 position of the glycerol backbone. Next, magnesium-dependent phosphatidate phosphatase catalyzes the conversion of phosphatidic acid into diacylglycerol. Last, the enzyme diacylglycerol O-acyltransferase synthesizes triacylglycerol from diacylglycerol and a fatty acyl-CoA.

Reactions and transport
1. NADH + Dihydroxyacetone phosphate + Hydrogen Ion => NAD + Glycerol 3-phosphate; catalyst: Glycerol-3-phosphate dehydrogenase [NAD(+)], cytoplasmic (Gpd1l)
2. Dihomo-gamma-Linolenoyl-CoA + Glycerol 3-phosphate => Coenzyme A + LPA(20:3(8Z,11Z,14Z)/0:0); catalyst: Glycerol-3-phosphate acyltransferase 2, mitochondrial (Gpat2)
3. Transport: LPA(20:3(8Z,11Z,14Z)/0:0) [Mitochondrial Outer Membrane] => LPA(20:3(8Z,11Z,14Z)/0:0) [Endoplasmic Reticulum Membrane]
4. Dihomo-gamma-Linolenoyl-CoA + LPA(20:3(8Z,11Z,14Z)/0:0) => Coenzyme A + PA(20:3(8Z,11Z,14Z)/20:3(8Z,11Z,14Z)); catalyst: 1-acylglycerol-3-phosphate O-acyltransferase 1
5. Water + PA(20:3(8Z,11Z,14Z)/20:3(8Z,11Z,14Z)) => DG(20:3(8Z,11Z,14Z)/20:3(8Z,11Z,14Z)/0:0) + Phosphate; catalyst: Lipin 2
6. Nervonoyl-CoA + DG(20:3(8Z,11Z,14Z)/20:3(8Z,11Z,14Z)/0:0) => Coenzyme A + TG(20:3(8Z,11Z,14Z)/20:3(8Z,11Z,14Z)/24:1(15Z)); catalyst: Diacylglycerol O-acyltransferase (Dgat1)

Linked pathways
Glycolysis via Dihydroxyacetone phosphate

Proteins
Glycerol-3-phosphate dehydrogenase [NAD(+)] (Gpd1l, D3ZAP9); Glycerol-3-phosphate acyltransferase 2, mitochondrial (Gpat2, D3ZI76); 1-acylglycerol-3-phosphate O-acyltransferase 1; Lipin 2; Diacylglycerol O-acyltransferase 1 (Dgat1, Q9ERM3)

Metabolites
Coenzyme A; DG(20:3(8Z,11Z,14Z)/20:3(8Z,11Z,14Z)/0:0); Dihomo-gamma-Linolenoyl-CoA; Dihydroxyacetone phosphate; Glycerol 3-phosphate; Hydrogen Ion; LPA(20:3(8Z,11Z,14Z)/0:0); NAD; NADH; Nervonoyl-CoA; PA(20:3(8Z,11Z,14Z)/20:3(8Z,11Z,14Z)); Phosphate; TG(20:3(8Z,11Z,14Z)/20:3(8Z,11Z,14Z)/24:1(15Z)); Water

Pathway: De Novo Triacylglycerol Biosynthesis TG(20:3(8Z,11Z,14Z)/20:3(8Z,11Z,14Z)/24:1(15Z)) (SMP0091982, PW093003)